AGORA2 Escherichia coli KTE13: Benzoate degradation
Organism: Escherichia coli KTE13
3 reactions and 2 genes.

1. 3-oxoadipyl-CoA thiolase, EC 2.3.1.174
   Coenzyme A + 3-Oxoadipyl-CoA → Acetyl-CoA + Succinyl-CoA  (cytosol)

2. 1,2-dihydrodihydroxybenzoate dehydrogenase, EC 1.3.1.25
   cis-1,2-dihydroxycyclohexa-3,5-diene-1-carboxylate + Nicotinamide adenine dinucleotide → Catechol + Carbon dioxide + proton + Nicotinamide adenine dinucleotide - reduced  (cytosol)
   Genes: WP_000347633.1

3. benzoylformate carboxy-lyase
   Benzoylformate + proton ⇌ Benzaldehyde + Carbon dioxide  (cytosol)
   Genes: WAY_RS14185